# Phosphatidylethanolamine Biosynthesis PE(20:3(8Z,11Z,14Z)/18:3(9Z,12Z,15Z)) (SMP0150665, PW152334)

Organism: Bos taurus
Category: Metabolite Pathway / Metabolic
Propagated by homology from SMP0015529

## Description
Phosphatidylethanolamines (PE) are a class of phospholipids that incorporate a phosphoric acid headgroup into a diacylglycerol backbone. They are the second most abundant phospholipid in eukaryotic cell membranes, and contrary to phosphatidylcholine, it is concentrated with phosphatidylserine in the cell membrane's inner leaflet. In Homo sapiens, there exist two phosphatidylethanolamine biosynthesis pathways. In the visualization, all enzymes that are dark green in colour are membrane-localized. The first pathway synthesizes phosphatidylethanolamine from ethanolamine via the Kennedy pathway. First, the cytosol-localized enzyme choline/ethanolamine kinase catalyzes the conversion of choline into phosphocholine. Second, choline-phosphate cytidylyltransferase, localized to the endoplasmic reticulum membrane, catalyzes the conversion of phosphocholine to CDP-choline. Last, choline/ethanolaminephosphotransferase catalyzes phosphatidylcholine biosynthesis from CDP-choline. It requires either magnesium or manganese ions as cofactors. Phosphatidylethanolamine is also synthesized from phosphatidylserine at the mitochondrial inner membrane by phosphatidylserine decarboxylase. Phosphatidylserine, itself, is synthesized using a base-exchange reaction with phosphatidylcholine. This reaction is catalyzed by phosphatidylserine synthase which is located in the endoplasmic reticulum membrane.

## Proteins
Ethanolamine-phosphate cytidylyltransferase (PCYT2, Q5EA75)

## Metabolites
Adenosine diphosphate; Adenosine triphosphate; Carbon dioxide; CDP-ethanolamine; Choline; Cytidine monophosphate; Cytidine triphosphate; DG(20:3(8Z,11Z,14Z)/18:3(9Z,12Z,15Z)/0:0); Ethanolamine; Hydrogen Ion; L-Serine; O-Phosphoethanolamine; PC(20:3(8Z,11Z,14Z)/18:3(9Z,12Z,15Z)); PE(20:3(8Z,11Z,14Z)/18:3(9Z,12Z,15Z)); Phosphatidylcholine; PS(20:3(8Z,11Z,14Z)/18:3(9Z,12Z,15Z)); Pyrophosphate

## Reactions among these elements
1. Ethanolamine + Adenosine triphosphate => O-Phosphoethanolamine + Adenosine diphosphate + Hydrogen Ion; catalysed by Choline/ethanolamine kinase
2. Cytidine triphosphate + O-Phosphoethanolamine => Pyrophosphate + CDP-ethanolamine; catalysed by Ethanolamine-phosphate cytidylyltransferase (PCYT2)
3. CDP-ethanolamine + DG(20:3(8Z,11Z,14Z)/18:3(9Z,12Z,15Z)/0:0) => Cytidine monophosphate + PE(20:3(8Z,11Z,14Z)/18:3(9Z,12Z,15Z)); catalysed by Choline/ethanolaminephosphotransferase
4. PC(20:3(8Z,11Z,14Z)/18:3(9Z,12Z,15Z)) + L-Serine => Choline + PS(20:3(8Z,11Z,14Z)/18:3(9Z,12Z,15Z)); catalysed by Phosphatidylserine synthase
5. PS(20:3(8Z,11Z,14Z)/18:3(9Z,12Z,15Z)) => PE(20:3(8Z,11Z,14Z)/18:3(9Z,12Z,15Z)) + Carbon dioxide; catalysed by Phosphatidylserine decarboxylase

## References
PMID 19393038, PMID 16305752, PMID 6859873